PlantCoreMetabolism v2.1.0 (corihart/Thesis_code): UDP-D-glucuronatebiosynthesis(fromless thanigreater thanmyoless than/igreater than-inositol)
Organism: an organism or community that the file does not name
3 reactions.

reaction | equation | compartment | EC | gene rule | PMID
MYO_INOSITOL_OXYGENASE_RXN_c: MYO-INOSITOL-OXYGENASE-RXN:Myo-inositol oxygenase | OXYGEN-MOLECULE + MYO-INOSITOL => GLUCURONATE + H2O + H+ | cytoplasm | 1.13.99.1 | - | -
GLUCURONOKINASE_RXN_c: GLUCURONOKINASE-RXN:Glucuronokinase | GLUCURONATE + ATP => CPD-510 + ADP + 0.84 H+ | cytoplasm | 2.7.1.43 | - | -
2.7.7.44_RXN_c: 2.7.7.44-RXN:Glucuronate-1-phosphate uridylyltransferase | CPD-510 + UTP + 0.36 H+ <=> UDP-GLUCURONATE + PPi | cytoplasm | 2.7.7.44 | - | -